Pathway: Pantothenate and CoA biosynthesis - Lacticaseibacillus paracasei ATCC 334
KEGG pathway lca00770
Organism: Lacticaseibacillus paracasei ATCC 334 (Prokaryotes > Bacteria > Bacilli > Lacticaseibacillus)
The steps and any description are KEGG's general ones. This genome's genes are matched to them by orthology.
Only part of this genome's gene assignments is listed here.
Class: Metabolism > Metabolism of cofactors and vitamins

[Coenzyme A biosynthesis, pantothenate => CoA (module M00120, complete in this genome)]
1. Pantothenate => D-4'-Phosphopantothenate. ATP + Pantothenate <=> ADP + D-4'-Phosphopantothenate (R03018, EC 2.7.1.33). Catalysed by type I pantothenate kinase: LSEI_1980.
2. D-4'-Phosphopantothenate => (R)-4'-Phosphopantothenoyl-L-cysteine. CTP + D-4'-Phosphopantothenate + L-Cysteine <=> CMP + Diphosphate + (R)-4'-Phosphopantothenoyl-L-cysteine (R04231, EC 6.3.2.5). Catalysed by phosphopantothenoylcysteine decarboxylase / phosphopantothenate---cysteine ligase: LSEI_1627.
3. (R)-4'-Phosphopantothenoyl-L-cysteine => Pantetheine 4'-phosphate. (R)-4'-Phosphopantothenoyl-L-cysteine <=> Pantetheine 4'-phosphate + CO2 (R03269, EC 4.1.1.36). Catalysed by phosphopantothenoylcysteine decarboxylase / phosphopantothenate---cysteine ligase: LSEI_1627.
4. Pantetheine 4'-phosphate <=> Dephospho-CoA. ATP + Pantetheine 4'-phosphate <=> Diphosphate + Dephospho-CoA (R03035, EC 2.7.7.3). Catalysed by pantetheine-phosphate adenylyltransferase: LSEI_1318.
5. Dephospho-CoA => CoA. ATP + Dephospho-CoA <=> ADP + CoA (R00130, EC 2.7.1.24). Catalysed by dephospho-CoA kinase: LSEI_1707.

[Further reactions]
2-Dehydropantoate <=> (R)-Pantoate. (R)-Pantoate + NADP+ <=> 2-Dehydropantoate + NADPH + H+ (R02472, EC 1.1.1.169). Catalysed by 2-dehydropantoate 2-reductase: LSEI_1442.
L-Valine <=> 3-Methyl-2-oxobutanoic acid. L-Valine + 2-Oxoglutarate <=> 3-Methyl-2-oxobutanoic acid + L-Glutamate (R01214, EC 2.6.1.42). Catalysed by branched-chain amino acid aminotransferase: LSEI_2041.
CoA + Apo-[acyl-carrier protein] => Acyl-carrier protein + Adenosine 3',5'-bisphosphate. CoA + Apo-[acyl-carrier protein] <=> Adenosine 3',5'-bisphosphate + Acyl-carrier protein (R01625, EC 2.7.8.7). Catalysed by holo-[acyl-carrier protein] synthase: LSEI_2561.
Pyruvate => (S)-2-Acetolactate. (S)-2-Acetolactate + CO2 <=> 2 Pyruvate (R00226, EC 2.2.1.6). Catalysed by acetolactate synthase I/II/III large subunit: LSEI_1841.
Pantetheine => Pantetheine 4'-phosphate. ATP + Pantetheine <=> ADP + Pantetheine 4'-phosphate (R02971, EC 2.7.1.33). Catalysed by type I pantothenate kinase: LSEI_1980.
N-((R)-Pantothenoyl)-L-cysteine => (R)-4'-Phosphopantothenoyl-L-cysteine. ATP + N-((R)-Pantothenoyl)-L-cysteine <=> ADP + (R)-4'-Phosphopantothenoyl-L-cysteine (R04391, EC 2.7.1.33). Catalysed by type I pantothenate kinase: LSEI_1980.

[Modules complete in this genome]
Coenzyme A biosynthesis, pantothenate => CoA (M00120)
